Organism: Homo sapiens
Category: Metabolic

Summary
A triglyceride (TG, triacylglycerol, TAG, or triacylglyceride) is an ester derived from glycerol and three fatty acids. Triglycerides are the main constituents of body fat in humans and other animals, as well as vegetable fat. They are also present in the blood to enable the bidirectional transference of adipose fat and blood glucose from the liver, and are a major component of human skin oils. (Wikipedia) De novo biosynthesis of triglycerides is also known as the phosphatidic acid pathway, and it is mainly associated with the liver and adipose tissue. All membrane-localized enzymes are coloured dark green in the image. First, dihydroxyacetone phosphate (or glycerone phosphate) from glycolysis is used by the cytosolic enzyme glycerol-3-phosphate dehydrogenase [NAD(+)] to synthesize sn-glycerol 3-phosphate. Second, the mitochondrial outer membrane enzyme glycerol-3-phosphate acyltransferase esterifies an acyl-group to the sn-1 position of sn-glycerol 3-phosphate to form 1-acyl-sn-glycerol 3-phosphate (lysophosphatidic acid or LPA). The next three steps are localized to the endoplasmic reticulum membrane. The enzyme 1-acyl-sn-glycerol-3-phosphate acyltransferase converts LPA into phosphatidic acid (1,2-diacyl-sn-glycerol 3-phosphate) by esterifying an acyl-group to the sn-2 position of the glycerol backbone. Next, magnesium-dependent phosphatidate phosphatase catalyzes the conversion of phosphatidic acid into diacylglycerol. Last, the enzyme diacylglycerol O-acyltransferase synthesizes triacylglycerol from diacylglycerol and a fatty acyl-CoA.

Proteins
Glycerol-3-phosphate acyltransferase 1, mitochondrial (GPAM, Q9HCL2); Glycerol-3-phosphate dehydrogenase [NAD(+)], cytoplasmic (GPD1, P21695); 1-acyl-sn-glycerol-3-phosphate acyltransferase alpha (AGPAT1, Q99943); Diacylglycerol O-acyltransferase 1 (DGAT1, O75907); Phosphatidate phosphatase LPIN1 (LPIN1, Q14693)

Metabolites
Anteisoheneicosanoyl-CoA; Anteisopentadecanoyl-CoA; Coenzyme A; DG(a-21:0/a-15:0/0:0); Dihydroxyacetone phosphate; Glycerol 3-phosphate; Hydrogen Ion; Isododecanoyl-CoA; LPA(a-21:0/0:0); NAD; NADH; PA(a-21:0/a-15:0); Phosphate; TG(a-21:0/a-15:0/i-12:0); Water

Reactions
1. NADH + Dihydroxyacetone phosphate + Hydrogen Ion => NAD + Glycerol 3-phosphate; enzyme: Glycerol-3-phosphate dehydrogenase [NAD(+)], cytoplasmic (GPD1)
2. Anteisoheneicosanoyl-CoA + Glycerol 3-phosphate => Coenzyme A + LPA(a-21:0/0:0); enzyme: Glycerol-3-phosphate acyltransferase 1, mitochondrial (GPAM)
3. Anteisopentadecanoyl-CoA + LPA(a-21:0/0:0) => Coenzyme A + PA(a-21:0/a-15:0); enzyme: 1-acyl-sn-glycerol-3-phosphate acyltransferase alpha (AGPAT1)
4. Water + PA(a-21:0/a-15:0) => DG(a-21:0/a-15:0/0:0) + Phosphate; enzyme: Phosphatidate phosphatase LPIN1 (LPIN1)
5. DG(a-21:0/a-15:0/0:0) + Isododecanoyl-CoA => Coenzyme A + TG(a-21:0/a-15:0/i-12:0); enzyme: Diacylglycerol O-acyltransferase 1 (DGAT1)

Linked pathways
Glycolysis via Dihydroxyacetone phosphate

References
PMID 18238778, PMID 21873652, PMID 16214399, PMID 8944226, PMID 24549054, PMID 7772607, PMID 14702039, PMID 17974005

Pathway: De Novo Triacylglycerol Biosynthesis TG(a-21:0/a-15:0/i-12:0) (SMP0038287, PW039191)